Quek2008 - Genome-scale metabolic network of Mus musculus (ankueken/network_reduction_by_balanced_complexes): Ascorbate and aldarate metabolism
Organism: an organism or community that the file does not name
4 reactions.
The model file names no subsystems; reactions are grouped by the subsystem or pathway that their identifiers have in BiGG, VMH, KEGG or MetaCyc, so a group may be only a fragment of its pathway.

1. L-Ascorbate:hydrogen-peroxide oxidoreductase
   2 H2O + L-Dehydroascorbate => H2O2 + Ascorbate  (cytosol)

2. ascorbate:acceptor oxidoreductase
   Ascorbate => H+ + Monodehydroascorbate  (cytosol)

3. ascorbate:acceptor oxidoreductase
   H+ + Monodehydroascorbate => Ascorbate  (cytosol)

4. L-Ascorbate:hydrogen-peroxide oxidoreductase
   H2O2 + Ascorbate => 2 H2O + L-Dehydroascorbate  (cytosol)